Inorganic Ion Transport and Metabolism in an organism or community that the file does not name
Subsystem of SRR9274647.asm1 (Gibbons-Lab/2021_microbiome_course_data), a genome-scale metabolic model of an organism or community that the file does not name. It holds 46 reactions and 46 genes.
The model file names no subsystems; reactions are grouped by the subsystem or pathway that their identifiers have in BiGG, VMH, KEGG or MetaCyc, so a group may be only a fragment of its pathway.

1. Copper (Cu+2) ABC transporter (periplasm), EC 3.6.3.4
   ATP [cytosol] + Copper [cytosol] + H2O [cytosol] => ADP [cytosol] + Copper [periplasm] + H+ [cytosol] + Phosphate [cytosol]
   Genes: k141_4_17 or k141_5_102

2. Iron (II) transport via ABC system (periplasm)
   ATP [cytosol] + Fe2+ [periplasm] + H2O [cytosol] => ADP [cytosol] + Fe2+ [cytosol] + H+ [cytosol] + Phosphate [cytosol]
   Genes: k141_28_52 or (k141_20_16 and k141_20_17)

3. Iron (II) transport in via proton symport (periplasm)
   Fe2+ [periplasm] + H+ [periplasm] => Fe2+ [cytosol] + H+ [cytosol]
   Genes: k141_17_16

4. Iron transport from ferric-dicitrate via ABC system (periplasm)
   ATP [cytosol] + Fe(III)dicitrate [periplasm] + H2O [cytosol] => ADP [cytosol] + 2 Citrate [cytosol] + Iron (Fe3+) [cytosol] + H+ [cytosol] + Phosphate [cytosol]
   Genes: k141_24_18 or k141_24_71 or k141_28_31

5. Fe-enterobactin transport via ABC system (periplasm), EC 3.6.3.34
   ATP [cytosol] + Fe-enterobactin [periplasm] + H2O [cytosol] => ADP [cytosol] + Fe-enterobactin [cytosol] + H+ [cytosol] + Phosphate [cytosol]

6. Fe-enterobactin reduction (Fe(III)-unloading)
   FADH2 + 2 Fe-enterobactin => 2 Enterochelin + FAD + 2 Fe2+ + 2 H+  (cytosol)

7. Enterochelin transport (secretion periplasm)
   Enterochelin [periplasm] + H+ [periplasm] => Enterochelin [extracellular space] + H+ [cytosol]

8. Ferroxidase, EC 1.16.3.1
   4 Fe2+ + 4 H+ + O2 => 4 Iron (Fe3+) + 2 H2O  (periplasm)

9. Iron (III) transport via ABC system (periplasm to cytoplasm), EC 3.6.3.30
   ATP [cytosol] + Iron (Fe3+) [periplasm] + H2O [cytosol] => ADP [cytosol] + Iron (Fe3+) [cytosol] + H+ [cytosol] + Phosphate [cytosol]
   Genes: k141_19_213 or (k141_19_213 and k141_28_280)

10. Hydrogen sulfide oxidation
   Hydrogen sulfide + 2 O2 => 2 H+ + Sulfate  (cytosol)
   Genes: none (spontaneous)

11. Mercury (Hg+2) ABC transporter (periplasm)
   ATP [cytosol] + H2O [cytosol] + Mercury charged 2 [cytosol] => ADP [cytosol] + H+ [cytosol] + Mercury charged 2 [periplasm] + Phosphate [cytosol]
   Genes: k141_4_17 or k141_5_102

12. Magnesium (Mg+2) ABC transporter (ubtake, periplasm), EC 3.6.3.2
   ATP [cytosol] + H2O [cytosol] + Magnesium [periplasm] => ADP [cytosol] + H+ [cytosol] + Magnesium [cytosol] + Phosphate [cytosol]
   Genes: k141_19_142 or k141_22_13

13. Sodium proton antiporter (H:NA is 2) (periplasm)
   2 H+ [periplasm] + Sodium [cytosol] => 2 H+ [cytosol] + Sodium [periplasm]
   Genes: k141_28_76

14. Sodium transport out via proton antiport (cytoplasm to periplasm)
   H+ [periplasm] + Sodium [cytosol] => H+ [cytosol] + Sodium [periplasm]
   Genes: k141_22_10 or k141_5_35

15. Ammonia reversible transport (periplasm)
   Ammonium [periplasm] <=> Ammonium [cytosol]
   Genes: k141_5_34 (can also be spontaneous)

16. O2 transport via diffusion (periplasm)
   O2 [periplasm] <=> O2 [cytosol]
   Genes: none (spontaneous)

17. Phosphate transport via ABC system (uptake, periplasm), EC 3.6.3.27
   ATP [cytosol] + H2O [cytosol] + Phosphate [periplasm] => ADP [cytosol] + H+ [cytosol] + 2 Phosphate [cytosol]
   Genes: (k141_12_125 and k141_12_127) or (k141_12_125 and k141_12_126 and k141_12_127) or (k141_12_124 and k141_12_125 and k141_12_126 and k141_12_127)

18. Salmochelin S4 Fe III transport via ABC system periplasm
   ATP [cytosol] + H2O [cytosol] + Salmochelin-S4-Fe-III [periplasm] => ADP [cytosol] + H+ [cytosol] + Phosphate [cytosol] + Salmochelin-S4-Fe-III [cytosol]

19. Salmochelin S4 Fe III reduction Fe III unloading
   FADH2 + 2 Salmochelin-S4-Fe-III => FAD + 2 Fe2+ + 4 H+ + 2 Salmochelin-S4  (cytosol)

20. Salmochelin S4 transport secretion periplasm
   H+ [periplasm] + Salmochelin-S4 [periplasm] => H+ [cytosol] + Salmochelin-S4 [extracellular space]

21. Selenite transport via diffusion, cytosol
   Selenite [extracellular space] <=> Selenite [cytosol]

22. Selenatenate transport via ABC system (periplasm)
   ATP [cytosol] + H2O [cytosol] + Selenate [periplasm] => ADP [cytosol] + H+ [cytosol] + Phosphate [cytosol] + Selenate [cytosol]
   Genes: k141_19_213 or k141_28_193 or k141_28_223 or (k141_19_213 and k141_8_14)

23. SELt
   Selenate [extracellular space] <=> Selenate [cytosol]

24. Selenate transport via proton symport (periplasm)
   2 H+ [periplasm] + Selenate [periplasm] => 2 H+ [cytosol] + Selenate [cytosol]
   Genes: k141_28_223

25. Selenite ABC transporter (periplasm)
   ATP [cytosol] + H2O [cytosol] + Selenite [periplasm] => ADP [cytosol] + H+ [cytosol] + Phosphate [cytosol] + Selenite [cytosol]
   Genes: k141_28_223

26. Selenite transport via proton symport (periplasm)
   H+ [periplasm] + Selenite [periplasm] => H+ [cytosol] + Selenite [cytosol]
   Genes: k141_28_223

27. Sulfate transport via ABC system (periplasm), EC 3.6.3.25
   ATP [cytosol] + H2O [cytosol] + Sulfate [periplasm] => ADP [cytosol] + H+ [cytosol] + Phosphate [cytosol] + Sulfate [cytosol]
   Genes: k141_11_15 or k141_16_2 or k141_20_121 or k141_28_166 or k141_28_211 or k141_28_223 or k141_28_63 or (k141_19_213 and k141_8_14)

28. Thiosulfate transport via ABC system (periplasm), EC 3.6.3.25
   ATP [cytosol] + H2O [cytosol] + Thiosulfate [periplasm] => ADP [cytosol] + H+ [cytosol] + Phosphate [cytosol] + Thiosulfate [cytosol]
   Genes: k141_16_2 or k141_20_121 or k141_28_211 or k141_28_223 or k141_28_63 or (k141_19_213 and k141_8_14)

29. Cadmium (Cd+2) ABC transporter (periplasm), EC 3.6.3.3, 3.6.3.46
   ATP [cytosol] + Cadmium [cytosol] + H2O [cytosol] => ADP [cytosol] + Cadmium [periplasm] + H+ [cytosol] + Phosphate [cytosol]
   Genes: k141_4_17 or k141_5_102

30. Cadmium (+2) transport in via permease (no H+)
   Cadmium [periplasm] => Cadmium [cytosol]

31. Cadmium (Cd+2) transport out via proton antiport (periplasm)
   Cadmium [cytosol] + H+ [periplasm] => Cadmium [periplasm] + H+ [cytosol]
   Genes: k141_19_206

32. Chloride transport out via proton antiport (2:1) (periplasm)
   2 Chloride [cytosol] + H+ [periplasm] => 2 Chloride [periplasm] + H+ [cytosol]
   Genes: k141_22_29 or k141_5_91

33. Chloride ion transport in via diffusion (periplasm)
   Chloride [periplasm] => Chloride [cytosol]
   Genes: k141_5_91

34. Cobalt (Co+2) ABC transporter (periplasm)
   ATP [cytosol] + Co2+ [cytosol] + H2O [cytosol] => ADP [cytosol] + Co2+ [periplasm] + H+ [cytosol] + Phosphate [cytosol]
   Genes: k141_4_17 or k141_5_102 or (k141_12_60 and k141_24_77)

35. Cobalt II transport via ABC system periplasm I
   ATP [cytosol] + Co2+ [periplasm] + H2O [cytosol] => ADP [cytosol] + Co2+ [cytosol] + H+ [cytosol] + Phosphate [cytosol]
   Genes: k141_28_66 or (k141_12_60 and k141_24_77)

36. Cobalt (Co+2) transport out via proton antiport (periplasm)
   Co2+ [cytosol] + H+ [periplasm] => Co2+ [periplasm] + H+ [cytosol]
   Genes: k141_19_206

37. Potassium transport in via proton symport (periplasm)
   H+ [periplasm] + Potassium [periplasm] => H+ [cytosol] + Potassium [cytosol]
   Genes: k141_24_82 or k141_8_53

38. Potassium transport out via proton antiport (periplasm)
   H+ [periplasm] + Potassium [cytosol] => H+ [cytosol] + Potassium [periplasm]
   Genes: k141_5_35

39. Manganese (Mn+2) transport out via proton antiport (periplasm)
   H+ [periplasm] + Manganese [cytosol] => H+ [cytosol] + Manganese [periplasm]
   Genes: k141_19_206

40. Manganese Mn2 transport via ABC system periplasm, EC 3.6.3.35
   ATP [cytosol] + H2O [cytosol] + Manganese [periplasm] => ADP [cytosol] + H+ [cytosol] + Manganese [cytosol] + Phosphate [cytosol]
   Genes: k141_20_17 or k141_24_18 or (k141_20_16 and k141_20_17)

41. Nickle (Ni+2) ABC transporter (periplasm), EC 3.6.3.24
   ATP [cytosol] + H2O [cytosol] + Nickel [cytosol] => ADP [cytosol] + H+ [cytosol] + Nickel [periplasm] + Phosphate [cytosol]
   Genes: k141_28_196 or k141_4_17 or k141_5_102

42. Nickel transport via ABC system (uptake, periplasm), EC 3.6.3.24
   ATP [cytosol] + H2O [cytosol] + Nickel [periplasm] => ADP [cytosol] + H+ [cytosol] + Nickel [cytosol] + Phosphate [cytosol]
   Genes: k141_19_142 or k141_19_152 or k141_28_66 or (k141_12_60 and k141_24_77) or (k141_19_149 and k141_19_184) or (k141_28_196 and k141_28_199) or (k141_19_149 and k141_20_104 and k141_28_199) or (k141_19_149 and k141_28_196 and k141_28_199 and k141_28_200)

43. Nickle (Ni+2) transport out via proton antiport (periplasm)
   H+ [periplasm] + Nickel [cytosol] => H+ [cytosol] + Nickel [periplasm]
   Genes: k141_19_206

44. Zinc (Zn+2) ABC transporter, efflux (periplasm), EC 3.6.3.5
   ATP [cytosol] + H2O [cytosol] + Zinc [cytosol] => ADP [cytosol] + H+ [cytosol] + Phosphate [cytosol] + Zinc [periplasm]
   Genes: k141_4_17 or k141_5_102

45. Zinc (Zn+2) transport via ABC system (periplasm), EC 3.6.3.5
   ATP [cytosol] + H2O [cytosol] + Zinc [periplasm] => ADP [cytosol] + H+ [cytosol] + Phosphate [cytosol] + Zinc [cytosol]
   Genes: k141_20_164 or k141_20_17

46. Zinc (Zn+2) transport out via proton antiport (periplasm)
   H+ [periplasm] + Zinc [cytosol] => H+ [cytosol] + Zinc [periplasm]
   Genes: k141_19_206